Glycine, serine, alanine, and threonine metabolism in Escherichia coli STEC H 1 8
Subsystem of AGORA2 Escherichia coli STEC H 1 8, a genome-scale metabolic model of Escherichia coli STEC H 1 8, version 2.01. It holds 21 reactions and 26 genes.

1. Aminoacetone:Oxygen Oxidoreductase (Deaminating) (Flavin-Containing) (AACTOOR), EC 1.4.3.21, 1.4.3.4, 1.4.3.6
   ammonioacetone + H2O + O2 => Hydrogen peroxide + methylglyoxal + Ammonium  (cytosol)
   Genes: ECSTECH18_RS16765

2. aspartate kinase, irreversible (ASPKi)
   L-aspartate + ATP => 4-Phospho-L-aspartate + ADP  (cytosol)
   Genes: 754088.3.4757.peg or 754088.3.4839.peg or 754088.3.5338.peg

3. aspartate-semialdehyde dehydrogenase (ASAD), EC 1.2.1.11
   L-Aspartate 4-semialdehyde + NADP+ + phosphate <=> 4-Phospho-L-aspartate + H+ + NADPH  (cytosol)
   Genes: 754088.3.2868_2.peg or 754088.3.4150_2.peg

4. choline dehydrogenase (CHOLD), EC 1.1.1.-, 1.1.1.1
   Choline + NAD+ => betaine aldehyde + H+ + NADH  (cytosol)
   Genes: ECSTECH18_RS22190

5. betaine-aldehyde dehydrogenase (BETALDHx), EC 1.2.1.8
   betaine aldehyde + H2O + NAD+ => glycine betaine + 2 H+ + NADH  (cytosol)
   Genes: ECSTECH18_RS22195

6. betaine-aldehyde dehydrogenase (BETALDHy), EC 1.2.1.8
   betaine aldehyde + H2O + NADP+ => glycine betaine + 2 H+ + NADPH  (cytosol)
   Genes: ECSTECH18_RS22195

7. homoserine dehydrogenase (NADH) (HSDx), EC 1.1.1.3
   L-homoserine + NAD+ <=> L-Aspartate 4-semialdehyde + H+ + NADH  (cytosol)
   Genes: 754088.3.4757_1.peg or 754088.3.5338_1.peg

8. homoserine dehydrogenase (NADPH) (HSDy), EC 1.1.1.3
   L-homoserine + NADP+ <=> L-Aspartate 4-semialdehyde + H+ + NADPH  (cytosol)
   Genes: 754088.3.4757.peg or 754088.3.5338.peg

9. homoserine kinase (HSK), EC 2.7.1.39
   ATP + L-homoserine => ADP + H+ + O-phosphonato-L-homoserine(2-)  (cytosol)
   Genes: 754088.3.5339_6.peg

10. Threonine Synthase (THRS), EC 4.2.3.1
   H2O + O-phosphonato-L-homoserine(2-) => phosphate + L-threonine  (cytosol)
   Genes: 754088.3.5340.peg

11. Threonine aldolase (THRAi)
   L-threonine => Acetaldehyde + Glycine  (cytosol)
   Genes: 754088.3.951.peg

12. glycine-cleavage complex (GCCa), EC 1.4.4.2
   Glycine + H+ + Lipoylprotein => S-Aminomethyldihydrolipoylprotein + CO2  (cytosol)
   Genes: ECSTECH18_RS24440

13. glycine cleavage complex (GCCb), EC 2.1.2.10
   S-Aminomethyldihydrolipoylprotein + 5,6,7,8-Tetrahydrofolate => Dihydrolipolprotein + 5,10-Methylenetetrahydrofolate + Ammonium  (cytosol)
   Genes: ECSTECH18_RS24435 and ECSTECH18_RS24430

14. glycine-cleavage complex (GCCc), EC 1.8.1.4
   Dihydrolipolprotein + NAD+ => H+ + Lipoylprotein + NADH  (cytosol)
   Genes: ECSTECH18_RS01280 or (ECSTECH18_RS24440 and ECSTECH18_RS24435) or (unknown gene and ECSTECH18_RS24435 and unknown gene)

15. Glycine Hydroxymethyltransferase, Reversible (GHMT2r), EC 2.1.2.1
   L-serine + 5,6,7,8-Tetrahydrofolate <=> Glycine + H2O + 5,10-Methylenetetrahydrofolate  (cytosol)
   Genes: 754088.3.3166.peg

16. glycine C-acetyltransferase (GLYAT), EC 2.3.1.29
   Acetyl-CoA + Glycine <=> L-2-amino-3-oxobutanoic acid + CoA  (cytosol)
   Genes: 754088.3.3673_5.peg or 754088.3.4369_4.peg

17. L-threonine dehydrogenase (THRD), EC 1.1.1.103
   NAD+ + L-threonine => L-2-amino-3-oxobutanoic acid + H+ + NADH  (cytosol)
   Genes: 754088.3.4368.peg

18. L-Threonine Deaminase (THRD_L), EC 4.3.1.19
   L-threonine => 2-Oxobutanoate + Ammonium  (cytosol)
   Genes: 754088.3.3843_2.peg or 754088.3.4576_3.peg

19. Phosphoserine Transaminase (PSERT), EC 2.6.1.52
   3-phosphonatooxypyruvate(3-) + L-glutamate => 2-Oxoglutarate + O-Phospho-L-serine  (cytosol)
   Genes: 754088.3.1041_2.peg

20. Phosphoserine Phosphatase (L-Serine) (PSP_L), EC 3.1.3.3
   H2O + O-Phospho-L-serine => phosphate + L-serine  (cytosol)
   Genes: 754088.3.5322_4.peg

21. d_Serine deaminase (SERD_D), EC 4.3.1.18
   D-serine => Ammonium + Pyruvate  (cytosol)
   Genes: ECSTECH18_RS06420